Path2Models BMID000000142110: Phenylalanine metabolism
Organism: Aggregatibacter actinomycetemcomitans D7S-1
5 reactions and 3 genes.
The model assigns no subsystems; reactions are grouped by the KEGG pathway of their KEGG reaction, so a group may be only a fragment of its pathway. Arrows are two-way because the pipeline did not curate directions.

- 2-oxoglutarate + L-phenylalanine <-> keto-phenylpyruvate + L-glutamate in the intracellular. L-Phenylalanine:2-oxoglutarate aminotransferase (EC 2.6.1.1, 2.6.1.24, 2.6.1.42, 2.6.1.5, 2.6.1.57, 2.6.1.58, 2.6.1.60, 2.6.1.7, 2.6.1.9), encoded by D7S_00501 or D7S_00527. KEGG R00694.
- H2O + NAD(+) + L-phenylalanine <-> H(+) + NADH(2-) + NH4(+) + keto-phenylpyruvate in the intracellular. L-phenylalanine:NAD+ oxidoreductase (deaminating) (EC 1.4.1.20, 1.4.1.9), encoded by D7S_00501 or D7S_00527. KEGG R00688.
- H(+) + NADH(2-) + acetyl-CoA(4-) <-> CoA + acetaldehyde + NAD(+) in the intracellular. acetaldehyde:NAD+ oxidoreductase (CoA-acetylating) (EC 1.2.1.10), encoded by D7S_00535. KEGG R00228.
- H2O + dioxygen + L-phenylalanine <-> NH4(+) + keto-phenylpyruvate + hydrogen peroxide in the intracellular. L-Phenylalanine:oxygen oxidoreductase (deaminating) (EC 1.4.3.2), encoded by D7S_00501 or D7S_00527. KEGG R00689.
- pyruvate + L-phenylalanine <-> keto-phenylpyruvate + L-alanine zwitterion in the intracellular. L-phenylalanine:pyruvate aminotransferase (EC 2.6.1.58), encoded by D7S_00501 or D7S_00527. KEGG R00692.